A KEGG organism pathway
Organism: Burkholderia ambifaria MC40-6 (Prokaryotes > Bacteria > Betaproteobacteria > Burkholderia)
The steps and any description are KEGG's general ones. This genome's genes are matched to them by orthology.

Reactions:
D-Glucose 1-phosphate => dTDP-glucose. dTTP + D-Glucose 1-phosphate <=> Diphosphate + dTDP-glucose (R02328, EC 2.7.7.24). Catalysed by glucose-1-phosphate thymidylyltransferase: BamMC406_0762.
dTDP-glucose => dTDP-4-oxo-6-deoxy-D-glucose. dTDP-glucose <=> dTDP-4-oxo-6-deoxy-D-glucose + H2O (R06513, EC 4.2.1.46). Catalysed by dTDP-glucose 4,6-dehydratase: BamMC406_0761.

Compounds on the reference map, across all species:
D-Glucose 1-phosphate; dTDP-glucose; dTDP-4-amino-4,6-dideoxy-D-glucose; Acarbose; dTDP-4-oxo-6-deoxy-D-glucose; Validamycin A; 2-epi-5-epi-Valiolone; 2-epi-5-epi-Valiolone 7-phosphate; 5-epi-Valiolone 7-phosphate; 5-epi-Valiolone; 2-Keto-5-epi-valiolone; Valienone; Valienone 7-phosphate; Salbostatin; Cetoniacytone A; Validoxylamine A; alpha-D-Sedoheptulopyranose 7-phosphate; Acarbose 7IV-phosphate; 5-epi-Valiolol 7-phosphate; 1-epi-Valienol 7-phosphate; 1,7-Diphospho-1-epi-valienol; NDP-1-epi-valienol 7-phosphate; dTDP-acarviose-7-phosphate; 1-epi-Valienol 1-phosphate; NDP-1-epi-valienol; Salbostatin 6'-phosphate; Validamine 7-phosphate; Validone 7-phosphate; Validoxylamine A 7'-phosphate; 2-Amino-5-epi-valiolone; 2-Aminovalienone; Cetoniacytone B; Validamycin B; Valienol 1-phosphate; GDP-valienol; Valienol 7-phosphate

The pathway described above: Acarbose and validamycin biosynthesis - Burkholderia ambifaria MC40-6
KEGG pathway bac00525
Class: Metabolism > Biosynthesis of other secondary metabolites

Related pathways:
Pentose phosphate pathway; Amino sugar and nucleotide sugar metabolism
